Keratan sulfate biosynthesis in Homo sapiens
Subsystem of RECON1 (escher/escher.github.io), a genome-scale metabolic model of Homo sapiens. It holds 59 reactions and 21 genes.
The model file names no subsystems; reactions are grouped by the subsystem or pathway that their identifiers have in BiGG, VMH, KEGG or MetaCyc, so a group may be only a fragment of its pathway.

reaction | equation | compartment | EC | gene rule | PMID
G14T18g: beta-N-acetylglucosaminylglycopeptide beta-1,4-galactosyltransferase, Golgi | Core 4 + 2 UDPgalactose -> 2 H+ + keratan sulfate II biosynthesis, precursor 1 + 2 UDP | Golgi apparatus | - | B4GALT2 or B4GALT1 or B4GALT2 or B4GALT3 or B4GALT5 | -
S23T4g: beta-galactoside alpha-2,3-sialyltransferase | CMP-N-acetylneuraminate + keratan sulfate II biosynthesis, precursor 1 -> H+ + CMP + keratan sulfate II boisynthesis, precursor 2 | Golgi apparatus | - | ST3GAL1 or ST3GAL1 or ST3GAL2 or ST3GAL4 | -
AG13T16g: N-acetyllactosaminide beta-1,3-N-acetylglucosaminyltransferase, Golgi apparatus | UDP-N-acetyl-D-glucosamine + keratan sulfate II boisynthesis, precursor 2 -> keratan sulfate II biosynthesis, precursor 3 + H+ + UDP | Golgi apparatus | - | B3GNT8 or B3GNT8 or B3GNT2 or B3GNT2 or B3GNT3 or B3GNT4 or B4GAT1 or B3GNT7 or QTGAL | -
G14T19g: beta-N-acetylglucosaminylglycopeptide beta-1,4-galactosyltransferase, Golgi | keratan sulfate II biosynthesis, precursor 3 + UDPgalactose -> H+ + UDP + keratan sulfate II biosynthesis, precursor 4 | Golgi apparatus | - | B4GALT1 or B4GALT2 or B4GALT2 or B4GALT3 or B4GALT5 | -
AG13T17g: N-acetyllactosaminide beta-1,3-N-acetylglucosaminyltransferase, Golgi apparatus | UDP-N-acetyl-D-glucosamine + keratan sulfate II biosynthesis, precursor 4 -> H+ + keratan sulfate II biosynthesis, precursor 5 + UDP | Golgi apparatus | - | QTGAL or B3GNT7 or B4GAT1 or B3GNT4 or B3GNT3 or B3GNT2 or B3GNT2 or B3GNT8 or B3GNT8 | -
S6T16g: galactose/N-acetylglucosamine 6-O-sulfotransferase, Golgi apparatus | 3'-Phosphoadenylyl sulfate + keratan sulfate II biosynthesis, precursor 5 -> Adenosine 3',5'-bisphosphate + keratan sulfate II biosynthesis, precursor 6 + H+ | Golgi apparatus | - | CHST2 or CHST4 or CHST5 or CHST5 or CHST6 | -
G14T20g: beta-N-acetylglucosaminylglycopeptide beta-1,4-galactosyltransferase, Golgi | keratan sulfate II biosynthesis, precursor 6 + UDPgalactose -> keratan sulfate II biosynthesis, precursor 7 + UDP + H+ | Golgi apparatus | - | B4GALT1 or B4GALT2 or B4GALT2 or B4GALT3 or B4GALT5 | -
AG13T18g: N-acetyllactosaminide beta-1,3-N-acetylglucosaminyltransferase, Golgi apparatus | keratan sulfate II biosynthesis, precursor 7 + UDP-N-acetyl-D-glucosamine -> H+ + keratan sulfate II biosynthesis, precursor 8 + UDP | Golgi apparatus | - | QTGAL or B3GNT7 or B4GAT1 or B3GNT4 or B3GNT3 or B3GNT2 or B3GNT2 or B3GNT8 or B3GNT8 | -
S6T17g: galactose/N-acetylglucosamine 6-O-sulfotransferase, Golgi apparatus | keratan sulfate II biosynthesis, precursor 8 + 3'-Phosphoadenylyl sulfate -> Adenosine 3',5'-bisphosphate + H+ + keratan sulfate II biosynthesis, precursor 9 | Golgi apparatus | - | CHST2 or CHST4 or CHST5 or CHST5 or CHST6 | -
G14T21g: beta-N-acetylglucosaminylglycopeptide beta-1,4-galactosyltransferase, Golgi | keratan sulfate II biosynthesis, precursor 9 + UDPgalactose -> H+ + UDP + keratan sulfate II biosynthesis, precursor 10 | Golgi apparatus | - | B4GALT1 or B4GALT2 or B4GALT2 or B4GALT3 or B4GALT5 | -
S6T18g: galactose/N-acetylglucosamine 6-O-sulfotransferase, Golgi apparatus | 3'-Phosphoadenylyl sulfate + keratan sulfate II biosynthesis, precursor 10 -> Adenosine 3',5'-bisphosphate + H+ + keratan sulfate II (core 4-linked) | Golgi apparatus | - | CHST1 or CHST3 | -
S23T2g: beta-galactoside alpha-2,3-sialyltransferase (core 2) | CMP-N-acetylneuraminate + Core 2 -> keratan sulfate II biosynthesis, precursor 1 + CMP + H+ | Golgi apparatus | - | ST3GAL1 or ST3GAL1 or ST3GAL2 or ST3GAL4 | -
G14T2g: beta-N-acetylglucosaminylglycopeptide beta-1,4-galactosyltransferase, Golgi | keratan sulfate II biosynthesis, precursor 1 + UDPgalactose -> H+ + UDP + keratan sulfate II biosynthesis, precursor 2 | Golgi apparatus | - | B4GALT1 or B4GALT2 or B4GALT2 or B4GALT3 or B4GALT5 | -
AG13T1g: N-acetyllactosaminide beta-1,3-N-acetylglucosaminyltransferase, Golgi apparatus | UDP-N-acetyl-D-glucosamine + keratan sulfate II biosynthesis, precursor 2 -> H+ + keratan sulfate II biosynthesis, precursor 3 + UDP | Golgi apparatus | - | B3GNT3 or B3GNT8 or B3GNT8 or B3GNT2 or B3GNT2 or B3GNT4 or B4GAT1 or B3GNT7 or QTGAL | -
G14T3g: beta-N-acetylglucosaminylglycopeptide beta-1,4-galactosyltransferase, Golgi | keratan sulfate II biosynthesis, precursor 3 + UDPgalactose -> UDP + H+ + keratan sulfate II biosynthesis, precursor 4 | Golgi apparatus | - | B4GALT1 or B4GALT2 or B4GALT2 or B4GALT3 or B4GALT5 | -
AG13T2g: N-acetyllactosaminide beta-1,3-N-acetylglucosaminyltransferase, Golgi apparatus | UDP-N-acetyl-D-glucosamine + keratan sulfate II biosynthesis, precursor 4 -> H+ + UDP + keratan sulfate II biosynthesis, precursor 5 | Golgi apparatus | - | B3GNT3 or B3GNT8 or B3GNT8 or B3GNT2 or B3GNT2 or B3GNT4 or B4GAT1 or B3GNT7 or QTGAL | -
S6T1g: galactose/N-acetylglucosamine 6-O-sulfotransferase, Golgi apparatus | 3'-Phosphoadenylyl sulfate + keratan sulfate II biosynthesis, precursor 5 -> Adenosine 3',5'-bisphosphate + H+ + keratan sulfate II biosynthesis, precursor 6 | Golgi apparatus | - | CHST2 or CHST4 or CHST5 or CHST5 or CHST6 | -
G14T4g: beta-N-acetylglucosaminylglycopeptide beta-1,4-galactosyltransferase, Golgi | keratan sulfate II biosynthesis, precursor 6 + UDPgalactose -> H+ + keratan sulfate II biosynthesis, precursor 7 + UDP | Golgi apparatus | - | B4GALT1 or B4GALT2 or B4GALT2 or B4GALT3 or B4GALT5 | -
AG13T3g: N-acetyllactosaminide beta-1,3-N-acetylglucosaminyltransferase, Golgi apparatus | keratan sulfate II biosynthesis, precursor 7 + UDP-N-acetyl-D-glucosamine -> H+ + UDP + keratan sulfate II biosynthesis, precursor 8 | Golgi apparatus | - | B3GNT2 or B3GNT4 or B4GAT1 or B3GNT7 or QTGAL or B3GNT3 or B3GNT8 or B3GNT8 or B3GNT2 | -
S6T2g: galactose/N-acetylglucosamine 6-O-sulfotransferase, Golgi apparatus | keratan sulfate II biosynthesis, precursor 8 + 3'-Phosphoadenylyl sulfate -> keratan sulfate II biosynthesis, precursor 9 + Adenosine 3',5'-bisphosphate + H+ | Golgi apparatus | - | CHST2 or CHST4 or CHST5 or CHST5 or CHST6 | -
G14T5g: beta-N-acetylglucosaminylglycopeptide beta-1,4-galactosyltransferase, Golgi | keratan sulfate II biosynthesis, precursor 9 + UDPgalactose -> H+ + UDP + keratan sulfate II biosynthesis, precursor 10 | Golgi apparatus | - | B4GALT1 or B4GALT2 or B4GALT2 or B4GALT5 or B4GALT3 | -
S6T3g: galactose/N-acetylglucosamine 6-O-sulfotransferase, Golgi apparatus | 3'-Phosphoadenylyl sulfate + keratan sulfate II biosynthesis, precursor 10 -> Adenosine 3',5'-bisphosphate + H+ + keratan sulfate II (core 2-linked) | Golgi apparatus | - | CHST1 or CHST3 | -
S23T3g: beta-galactoside alpha-2,3-sialyltransferase (complex N-glycan) | CMP-N-acetylneuraminate + {[galactosyl-(1,4)-N-Acetyl-glucosaminyl-(1,2)-mannosyl-(1,3)-],[N-acetyl-glucosaminyl-(1,2)-mannosyl-(1,6)-]mannosyl-(1,4)-N-acetyl-glucosaminyl-(1,4)-[fucosyl-(1,6)]-N-acetyl-glucosaminyl}asparagine -> H+ + keratan sulfate I biosynthesis, precursor 1 + CMP | Golgi apparatus | - | ST3GAL3 or ST3GAL3 or ST3GAL3 or ST3GAL3 or ST3GAL3 or ST3GAL3 or ST3GAL3 or ST3GAL3 or ST3GAL3 or ST3GAL3 or ST3GAL3 | -
AG13T4g: N-acetyllactosaminide beta-1,3-N-acetylglucosaminyltransferase, Golgi apparatus | keratan sulfate I biosynthesis, precursor 1 + UDP-N-acetyl-D-glucosamine -> H+ + keratan sulfate I biosynthesis, precursor 2 + UDP | Golgi apparatus | - | B3GNT8 or B3GNT8 or B3GNT2 or B3GNT2 or B3GNT4 or B4GAT1 or B3GNT7 or QTGAL or B3GNT3 | -
G14T6g: beta-N-acetylglucosaminylglycopeptide beta-1,4-galactosyltransferase, Golgi | keratan sulfate I biosynthesis, precursor 2 + UDPgalactose -> H+ + keratan sulfate I biosynthesis, precursor 3 + UDP | Golgi apparatus | - | B4GALT1 or B4GALT2 or B4GALT2 or B4GALT3 or B4GALT5 | -
AG13T5g: N-acetyllactosaminide beta-1,3-N-acetylglucosaminyltransferase, Golgi apparatus | keratan sulfate I biosynthesis, precursor 3 + UDP-N-acetyl-D-glucosamine -> H+ + UDP + keratan sulfate I biosynthesis, precursor 4 | Golgi apparatus | - | B3GNT8 or B3GNT8 or B3GNT2 or B3GNT2 or B3GNT4 or B4GAT1 or B3GNT7 or QTGAL or B3GNT3 | -
S6T4g: galactose/N-acetylglucosamine 6-O-sulfotransferase, Golgi apparatus | 3'-Phosphoadenylyl sulfate + keratan sulfate I biosynthesis, precursor 4 -> Adenosine 3',5'-bisphosphate + H+ + keratan sulfate I biosynthesis, precursor 5 | Golgi apparatus | - | CHST2 or CHST4 or CHST5 or CHST5 or CHST6 | -
G14T7g: beta-N-acetylglucosaminylglycopeptide beta-1,4-galactosyltransferase, Golgi | UDPgalactose + keratan sulfate I biosynthesis, precursor 5 -> keratan sulfate I biosynthesis, precursor 6 + UDP + H+ | Golgi apparatus | - | B4GALT1 or B4GALT2 or B4GALT2 or B4GALT3 or B4GALT5 | -
AG13T6g: N-acetyllactosaminide beta-1,3-N-acetylglucosaminyltransferase, Golgi apparatus | keratan sulfate I biosynthesis, precursor 6 + UDP-N-acetyl-D-glucosamine -> keratan sulfate I biosynthesis, precursor 7 + UDP + H+ | Golgi apparatus | - | B3GNT8 or B3GNT8 or B3GNT2 or B3GNT2 or B3GNT4 or B4GAT1 or B3GNT7 or QTGAL or B3GNT3 | -
S6T5g: galactose/N-acetylglucosamine 6-O-sulfotransferase, Golgi apparatus | keratan sulfate I biosynthesis, precursor 7 + 3'-Phosphoadenylyl sulfate -> Adenosine 3',5'-bisphosphate + keratan sulfate I biosynthesis, precursor 8 + H+ | Golgi apparatus | - | CHST2 or CHST4 or CHST5 or CHST5 or CHST6 | -
G14T8g: beta-N-acetylglucosaminylglycopeptide beta-1,4-galactosyltransferase, Golgi | keratan sulfate I biosynthesis, precursor 8 + UDPgalactose -> H+ + keratan sulfate I biosynthesis, precursor 9 + UDP | Golgi apparatus | - | B4GALT1 or B4GALT2 or B4GALT2 or B4GALT3 or B4GALT5 | -
AG13T7g: N-acetyllactosaminide beta-1,3-N-acetylglucosaminyltransferase, Golgi apparatus | keratan sulfate I biosynthesis, precursor 9 + UDP-N-acetyl-D-glucosamine -> H+ + UDP + keratan sulfate I biosynthesis, precursor 10 | Golgi apparatus | - | B3GNT8 or B3GNT8 or B3GNT2 or B3GNT2 or B3GNT4 or B4GAT1 or B3GNT7 or QTGAL or B3GNT3 | -
S6T6g: galactose/N-acetylglucosamine 6-O-sulfotransferase, Golgi apparatus | 3'-Phosphoadenylyl sulfate + keratan sulfate I biosynthesis, precursor 10 -> Adenosine 3',5'-bisphosphate + H+ + keratan sulfate I biosynthesis, precursor 11 | Golgi apparatus | - | CHST2 or CHST4 or CHST5 or CHST5 or CHST6 | -
G14T9g: beta-N-acetylglucosaminylglycopeptide beta-1,4-galactosyltransferase, Golgi | UDPgalactose + keratan sulfate I biosynthesis, precursor 11 -> keratan sulfate I biosynthesis, precursor 12 + UDP + H+ | Golgi apparatus | - | B4GALT1 or B4GALT2 or B4GALT2 or B4GALT3 or B4GALT5 | -
AG13T8g: N-acetyllactosaminide beta-1,3-N-acetylglucosaminyltransferase, Golgi apparatus | keratan sulfate I biosynthesis, precursor 12 + UDP-N-acetyl-D-glucosamine -> keratan sulfate I biosynthesis, precursor 13 + UDP + H+ | Golgi apparatus | - | B3GNT8 or B3GNT8 or B3GNT2 or B3GNT2 or B3GNT4 or B4GAT1 or B3GNT7 or QTGAL or B3GNT3 | -
S6T7g: galactose/N-acetylglucosamine 6-O-sulfotransferase, Golgi apparatus | keratan sulfate I biosynthesis, precursor 13 + 3'-Phosphoadenylyl sulfate -> H+ + keratan sulfate I biosynthesis, precursor 14 + Adenosine 3',5'-bisphosphate | Golgi apparatus | - | CHST2 or CHST4 or CHST5 or CHST5 or CHST6 | -
G14T10g: beta-N-acetylglucosaminylglycopeptide beta-1,4-galactosyltransferase, Golgi | keratan sulfate I biosynthesis, precursor 14 + UDPgalactose -> H+ + keratan sulfate I biosynthesis, precursor 15 + UDP | Golgi apparatus | - | B4GALT1 or B4GALT2 or B4GALT3 or B4GALT5 or B4GALT2 | -
AG13T9g: N-acetyllactosaminide beta-1,3-N-acetylglucosaminyltransferase, Golgi apparatus | keratan sulfate I biosynthesis, precursor 15 + UDP-N-acetyl-D-glucosamine -> H+ + keratan sulfate I biosynthesis, precursor 16 + UDP | Golgi apparatus | - | B3GNT8 or B3GNT8 or B3GNT2 or B3GNT2 or B3GNT4 or B4GAT1 or B3GNT7 or QTGAL or B3GNT3 | -
S6T8g: galactose/N-acetylglucosamine 6-O-sulfotransferase, Golgi apparatus | 3'-Phosphoadenylyl sulfate + keratan sulfate I biosynthesis, precursor 16 -> Adenosine 3',5'-bisphosphate + H+ + keratan sulfate I biosynthesis, precursor 17 | Golgi apparatus | - | CHST2 or CHST4 or CHST5 or CHST5 or CHST6 | -
G14T11g: beta-N-acetylglucosaminylglycopeptide beta-1,4-galactosyltransferase, Golgi | keratan sulfate I biosynthesis, precursor 17 + UDPgalactose -> H+ + UDP + keratan sulfate I biosynthesis, precursor 18 | Golgi apparatus | - | B4GALT2 or B4GALT1 or B4GALT2 or B4GALT3 or B4GALT5 | -
AG13T10g: N-acetyllactosaminide beta-1,3-N-acetylglucosaminyltransferase, Golgi apparatus | UDP-N-acetyl-D-glucosamine + keratan sulfate I biosynthesis, precursor 18 -> H+ + UDP + keratan sulfate I biosynthesis, precursor 19 | Golgi apparatus | - | B3GNT8 or B3GNT8 or B3GNT2 or B3GNT2 or B3GNT4 or B4GAT1 or B3GNT7 or QTGAL or B3GNT3 | -
S6T9g: galactose/N-acetylglucosamine 6-O-sulfotransferase, Golgi apparatus | 3'-Phosphoadenylyl sulfate + keratan sulfate I biosynthesis, precursor 19 -> Adenosine 3',5'-bisphosphate + H+ + keratan sulfate I biosynthesis, precursor 20 | Golgi apparatus | - | CHST2 or CHST4 or CHST5 or CHST5 or CHST6 | -
G14T12g: beta-N-acetylglucosaminylglycopeptide beta-1,4-galactosyltransferase, Golgi | keratan sulfate I biosynthesis, precursor 20 + UDPgalactose -> H+ + keratan sulfate I biosynthesis, precursor 21 + UDP | Golgi apparatus | - | B4GALT1 or B4GALT2 or B4GALT2 or B4GALT3 or B4GALT5 | -
AG13T11g: N-acetyllactosaminide beta-1,3-N-acetylglucosaminyltransferase, Golgi apparatus | keratan sulfate I biosynthesis, precursor 21 + UDP-N-acetyl-D-glucosamine -> keratan sulfate I biosynthesis, precursor 22 + UDP + H+ | Golgi apparatus | - | B3GNT8 or B3GNT8 or B3GNT2 or B3GNT2 or B3GNT4 or B4GAT1 or B3GNT7 or QTGAL or B3GNT3 | -
S6T10g: galactose/N-acetylglucosamine 6-O-sulfotransferase, Golgi apparatus | 3'-Phosphoadenylyl sulfate + keratan sulfate I biosynthesis, precursor 22 -> Adenosine 3',5'-bisphosphate + H+ + keratan sulfate I biosynthesis, precursor 23 | Golgi apparatus | - | CHST2 or CHST4 or CHST5 or CHST5 or CHST6 | -
G14T13g: beta-N-acetylglucosaminylglycopeptide beta-1,4-galactosyltransferase, Golgi | UDPgalactose + keratan sulfate I biosynthesis, precursor 23 -> H+ + keratan sulfate I biosynthesis, precursor 24 + UDP | Golgi apparatus | - | B4GALT1 or B4GALT2 or B4GALT2 or B4GALT3 or B4GALT5 | -
AG13T12g: N-acetyllactosaminide beta-1,3-N-acetylglucosaminyltransferase, Golgi apparatus | UDP-N-acetyl-D-glucosamine + keratan sulfate I biosynthesis, precursor 24 -> H+ + UDP + keratan sulfate I biosynthesis, precursor 25 | Golgi apparatus | - | B3GNT8 or B3GNT8 or B3GNT2 or B3GNT2 or B3GNT4 or B4GAT1 or B3GNT7 or QTGAL or B3GNT3 | -
S6T11g: galactose/N-acetylglucosamine 6-O-sulfotransferase, Golgi apparatus | 3'-Phosphoadenylyl sulfate + keratan sulfate I biosynthesis, precursor 25 -> keratan sulfate I biosynthesis, precursor 26 + H+ + Adenosine 3',5'-bisphosphate | Golgi apparatus | - | CHST2 or CHST4 or CHST5 or CHST5 or CHST6 | -
G14T14g: beta-N-acetylglucosaminylglycopeptide beta-1,4-galactosyltransferase, Golgi | keratan sulfate I biosynthesis, precursor 26 + UDPgalactose -> keratan sulfate I biosynthesis, precursor 27 + UDP + H+ | Golgi apparatus | - | B4GALT2 or B4GALT1 or B4GALT2 or B4GALT3 or B4GALT5 | -
AG13T13g: N-acetyllactosaminide beta-1,3-N-acetylglucosaminyltransferase, Golgi apparatus | keratan sulfate I biosynthesis, precursor 27 + UDP-N-acetyl-D-glucosamine -> keratan sulfate I biosynthesis, precursor 28 + UDP + H+ | Golgi apparatus | - | B3GNT8 or B3GNT8 or B3GNT2 or B3GNT2 or B3GNT4 or B4GAT1 or B3GNT7 or QTGAL or B3GNT3 | -
S6T12g: galactose/N-acetylglucosamine 6-O-sulfotransferase, Golgi apparatus | 3'-Phosphoadenylyl sulfate + keratan sulfate I biosynthesis, precursor 28 -> Adenosine 3',5'-bisphosphate + H+ + keratan sulfate I biosynthesis, precursor 29 | Golgi apparatus | - | CHST2 or CHST6 or CHST4 or CHST5 or CHST5 | -
G14T15g: beta-N-acetylglucosaminylglycopeptide beta-1,4-galactosyltransferase, Golgi | keratan sulfate I biosynthesis, precursor 29 + UDPgalactose -> H+ + keratan sulfate I biosynthesis, precursor 30 + UDP | Golgi apparatus | - | B4GALT1 or B4GALT2 or B4GALT2 or B4GALT3 or B4GALT5 | -
AG13T14g: N-acetyllactosaminide beta-1,3-N-acetylglucosaminyltransferase, Golgi apparatus | UDP-N-acetyl-D-glucosamine + keratan sulfate I biosynthesis, precursor 30 -> keratan sulfate I biosynthesis, precursor 31 + H+ + UDP | Golgi apparatus | - | B3GNT8 or B3GNT8 or B3GNT2 or B3GNT2 or B3GNT4 or B4GAT1 or B3GNT7 or QTGAL or B3GNT3 | -
S6T13g: galactose/N-acetylglucosamine 6-O-sulfotransferase, Golgi apparatus | 3'-Phosphoadenylyl sulfate + keratan sulfate I biosynthesis, precursor 31 -> Adenosine 3',5'-bisphosphate + H+ + keratan sulfate I biosynthesis, precursor 32 | Golgi apparatus | - | CHST4 or CHST5 or CHST5 or CHST6 or CHST2 | -
G14T16g: beta-N-acetylglucosaminylglycopeptide beta-1,4-galactosyltransferase, Golgi | keratan sulfate I biosynthesis, precursor 32 + UDPgalactose -> H+ + keratan sulfate I biosynthesis, precursor 33 + UDP | Golgi apparatus | - | B4GALT2 or B4GALT2 or B4GALT3 or B4GALT5 or B4GALT1 | -
AG13T15g: N-acetyllactosaminide beta-1,3-N-acetylglucosaminyltransferase, Golgi apparatus | keratan sulfate I biosynthesis, precursor 33 + UDP-N-acetyl-D-glucosamine -> H+ + UDP + keratan sulfate I biosynthesis, precursor 34 | Golgi apparatus | - | B3GNT8 or B3GNT8 or B3GNT2 or B3GNT2 or B3GNT4 or B4GAT1 or B3GNT7 or QTGAL or B3GNT3 | -
S6T14g: galactose/N-acetylglucosamine 6-O-sulfotransferase, Golgi apparatus | 3'-Phosphoadenylyl sulfate + keratan sulfate I biosynthesis, precursor 34 -> keratan sulfate I biosynthesis, precursor 35 + H+ + Adenosine 3',5'-bisphosphate | Golgi apparatus | - | CHST2 or CHST4 or CHST5 or CHST5 or CHST6 | -
G14T17g: beta-N-acetylglucosaminylglycopeptide beta-1,4-galactosyltransferase, Golgi | keratan sulfate I biosynthesis, precursor 35 + UDPgalactose -> H+ + UDP + keratan sulfate I biosynthesis, precursor 36 | Golgi apparatus | - | B4GALT2 or B4GALT1 or B4GALT2 or B4GALT3 or B4GALT5 | -
S6T15g: galactose/N-acetylglucosamine 6-O-sulfotransferase, Golgi apparatus | 3'-Phosphoadenylyl sulfate + keratan sulfate I biosynthesis, precursor 36 -> Adenosine 3',5'-bisphosphate + H+ + keratan sulfate I | Golgi apparatus | - | CHST1 or CHST3 | -

Genes: B3GNT8, B3GNT2, B3GNT4, B4GAT1, B3GNT7, QTGAL, B3GNT3, B4GALT1, B4GALT2, B4GALT3, B4GALT5, ST3GAL1, ST3GAL2, ST3GAL4, ST3GAL3, CHST2, CHST4, CHST5, CHST6, CHST1, CHST3